# Cardiolipin Biosynthesis CL(16:0/20:4(5Z,8Z,11Z,14Z)/18:0/16:0) (SMP0068760, PW069773)

Organism: Mus musculus
Category: Metabolic

## Description
Cardiolipin (CL) is an important component of the inner mitochondrial membrane where it constitutes about 20% of the total lipid composition. It is essential for the optimal function of numerous enzymes that are involved in mitochondrial energy metabolism (Wikipedia). Cardiolipin biosynthesis occurs mainly in the mitochondria, but there also exists an alternative synthesis route for CDP-diacylglycerol that takes place in the endoplasmic reticulum. This second route may supplement this pathway. All membrane-localized enzymes are coloured dark green in the image. First, dihydroxyacetone phosphate (or glycerone phosphate) from glycolysis is used by the cytosolic enzyme glycerol-3-phosphate dehydrogenase [NAD(+)] to synthesize sn-glycerol 3-phosphate. Second, the mitochondrial outer membrane enzyme glycerol-3-phosphate acyltransferase esterifies an acyl-group to the sn-1 position of sn-glycerol 3-phosphate to form 1-acyl-sn-glycerol 3-phosphate (lysophosphatidic acid or LPA). Third, the enzyme 1-acyl-sn-glycerol-3-phosphate acyltransferase converts LPA into phosphatidic acid (PA or 1,2-diacyl-sn-glycerol 3-phosphate) by esterifying an acyl-group to the sn-2 position of the glycerol backbone. PA is then transferred to the inner mitochondrial membrane to continue cardiolipin synthesis. Fourth, magnesium-dependent phosphatidate cytidylyltransferase catalyzes the conversion of PA into CDP-diacylglycerol. Fifth, CDP-diacylglycerol--glycerol-3-phosphate 3-phosphatidyltransferase synthesizes phosphatidylglycerophosphate (PGP). Sixth, phosphatidylglycerophosphatase and protein-tyrosine phosphatase dephosphorylates PGP to form phosphatidylglycerol (PG). Last, cardiolipin synthase catalyzes the synthesis of cardiolipin by transferring a phosphatidyl group from a second CDP-diacylglycerol to PG. It requires a divalent metal cation cofactor.

## Steps
1. NADH + Dihydroxyacetone phosphate + Hydrogen Ion => NAD + Glycerol 3-phosphate; catalyst: Glycerol-3-phosphate dehydrogenase [NAD(+)], cytoplasmic (Gpd1)
2. Palmityl-CoA + Glycerol 3-phosphate => Coenzyme A + LPA(16:0/0:0); catalyst: Glycerol-3-phosphate acyltransferase 1, mitochondrial (Gpam)
3. Arachidonyl-CoA + LPA(16:0/0:0) => Coenzyme A + PA(16:0/20:4(5Z,8Z,11Z,14Z)); catalyst: 1-acyl-sn-glycerol-3-phosphate acyltransferase epsilon (Agpat5)
4. Transport: PA(16:0/20:4(5Z,8Z,11Z,14Z)) [Mitochondrial Outer Membrane] => PA(16:0/20:4(5Z,8Z,11Z,14Z)) [Mitochondrial Inner Membrane]
5. Cytidine triphosphate + PA(16:0/20:4(5Z,8Z,11Z,14Z)) => CDP-DG(16:0/20:4(5Z,8Z,11Z,14Z)) + Pyrophosphate; catalyst: Phosphatidate cytidylyltransferase 2 (Cds2); EC 2.7.7.41
6. CDP-DG(16:0/20:4(5Z,8Z,11Z,14Z)) + Glycerol 3-phosphate => Cytidine monophosphate + PGP(16:0/20:4(5Z,8Z,11Z,14Z)); catalyst: CDP-diacylglycerol--glycerol-3-phosphate 3-phosphatidyltransferase, mitochondrial (Pgs1); EC 2.7.8.5
7. Water + PGP(16:0/20:4(5Z,8Z,11Z,14Z)) => PG(16:0/20:4(5Z,8Z,11Z,14Z)) + Phosphate; catalyst: Phosphatidylglycerophosphatase and protein-tyrosine phosphatase 1 (Ptpmt1)
8. PG(16:0/20:4(5Z,8Z,11Z,14Z)) + CDP-DG(18:0/16:0) => Cytidine monophosphate + CL(16:0/20:4(5Z,8Z,11Z,14Z)/18:0/16:0); catalyst: Cardiolipin synthase (CMP-forming) (Crls1)

## Linked pathways
Glycolysis via Dihydroxyacetone phosphate

## Proteins
Glycerol-3-phosphate acyltransferase 1, mitochondrial (Gpam, Q61586); Phosphatidylglycerophosphatase and protein-tyrosine phosphatase 1 (Ptpmt1, Q66GT5); CDP-diacylglycerol--glycerol-3-phosphate 3-phosphatidyltransferase, mitochondrial (Pgs1, Q8BHF7); Phosphatidate cytidylyltransferase 2 (Cds2, Q99L43); 1-acyl-sn-glycerol-3-phosphate acyltransferase epsilon (Agpat5, Q9D1E8); Cardiolipin synthase (CMP-forming) (Crls1, Q80ZM8); Glycerol-3-phosphate dehydrogenase [NAD(+)], cytoplasmic (Gpd1, P13707)

## Metabolites
Arachidonyl-CoA; CDP-DG(16:0/20:4(5Z,8Z,11Z,14Z)); CDP-DG(18:0/16:0); CL(16:0/20:4(5Z,8Z,11Z,14Z)/18:0/16:0); Coenzyme A; Cytidine monophosphate; Cytidine triphosphate; Dihydroxyacetone phosphate; Glycerol 3-phosphate; Hydrogen Ion; LPA(16:0/0:0); NAD; NADH; PA(16:0/20:4(5Z,8Z,11Z,14Z)); PG(16:0/20:4(5Z,8Z,11Z,14Z)); PGP(16:0/20:4(5Z,8Z,11Z,14Z)); Palmityl-CoA; Phosphate; Pyrophosphate; Water